Glycolysis / Gluconeogenesis in an organism or community that the file does not name
Subsystem of SRR9205979.asm1 (Gibbons-Lab/2021_microbiome_course_data), a genome-scale metabolic model of an organism or community that the file does not name. It holds 29 reactions and 36 genes.
The model file names no subsystems; reactions are grouped by the subsystem or pathway that their identifiers have in BiGG, VMH, KEGG or MetaCyc, so a group may be only a fragment of its pathway.

1. Alcohol dehydrogenase (ethanol, NADP) (ALCD2y), EC 1.1.1.1, 1.1.1.184, 1.1.1.2, 1.1.1.21, 1.1.1.71
   Ethanol + Nicotinamide adenine dinucleotide phosphate ⇌ Acetaldehyde + H+ + Nicotinamide adenine dinucleotide phosphate - reduced  (cytosol)
   Genes: k141_0_139

2. Enolase (ENO), EC 4.2.1.11
   D-Glycerate 2-phosphate ⇌ H2O + Phosphoenolpyruvate  (cytosol)
   Genes: k141_51_301

3. Pyruvate kinase (PYK), EC 2.7.1.40
   ADP + H+ + Phosphoenolpyruvate → ATP + Pyruvate  (cytosol)
   Genes: k141_10_54 or k141_11_57

4. L-lactate dehydrogenase (LDH_L), EC 1.1.1.27
   L-Lactate + Nicotinamide adenine dinucleotide ⇌ H+ + Nicotinamide adenine dinucleotide - reduced + Pyruvate  (cytosol)
   Genes: k141_51_322

5. Pyruvate dehydrogenase (PDH), EC 1.2.1.51, 1.2.4.1, 1.8.1.4, 2.3.1.12
   Coenzyme A + Nicotinamide adenine dinucleotide + Pyruvate → Acetyl-CoA + CO2 + Nicotinamide adenine dinucleotide - reduced  (cytosol)
   Genes: k141_13_1 or k141_55_81

6. Pyruvate-ferredoxin oxidoreductase (POR_syn), EC 1.2.7.1, 1.2.7.11
   Coenzyme A + 2 Oxidized ferredoxin + Pyruvate → Acetyl-CoA + CO2 + 2 Reduced ferredoxin + H+  (cytosol)
   Genes: k141_11_28 or (k141_11_28 and k141_55_97 and k141_55_98 and k141_55_99)

7. Phosphoenolpyruvate synthase (PPS), EC 2.7.9.2
   ATP + H2O + Pyruvate → AMP + 2 H+ + Phosphoenolpyruvate + Phosphate  (cytosol)
   Genes: k141_44_62

8. Glucose-1-phosphatase (G1PP), EC 3.1.3.10
   D-Glucose 1-phosphate + H2O → D-Glucose + Phosphate  (cytosol)
   Genes: k141_41_20

9. Aldose 1-epimerase (glucose) (GALM1)
   D-Glucose (glc__bD_c) ⇌ D-Glucose (glc__D_c)  (cytosol)
   Genes: k141_36_22

10. Hexokinase (D-glucose:ATP) (HEX1), EC 2.7.1.1, 2.7.1.2
   ATP + D-Glucose → ADP + D-Glucose 6-phosphate + H+  (cytosol)
   Genes: k141_51_38 or k141_54_126

11. Glucose-6-phosphate phosphatase (G6PP), EC 3.1.3.58, 3.1.3.9
   D-Glucose 6-phosphate + H2O → D-Glucose + Phosphate  (cytosol)
   Genes: k141_41_20

12. Glucose-6-phosphate isomerase (PGI), EC 5.3.1.9
   D-Glucose 6-phosphate ⇌ D-Fructose 6-phosphate  (cytosol)
   Genes: k141_0_5

13. Fructose 6-phosphate aldolase (F6PA), EC 4.1.2
   D-Fructose 6-phosphate ⇌ Dihydroxyacetone + Glyceraldehyde 3-phosphate  (cytosol)
   Genes: k141_30_1

14. Fructose-bisphosphate aldolase (FBA), EC 4.1.2.13
   D-Fructose 1,6-bisphosphate ⇌ Dihydroxyacetone phosphate + Glyceraldehyde 3-phosphate  (cytosol)
   Genes: k141_51_213 or k141_55_135

15. Triose-phosphate isomerase (TPI), EC 5.3.1.1
   Dihydroxyacetone phosphate ⇌ Glyceraldehyde 3-phosphate  (cytosol)
   Genes: k141_43_160 or k141_57_159

16. Glyceraldehyde-3-phosphate dehydrogenase (GAPD), EC 1.2.1.12, 1.2.1.59
   Glyceraldehyde 3-phosphate + Nicotinamide adenine dinucleotide + Phosphate ⇌ 3-Phospho-D-glyceroyl phosphate + H+ + Nicotinamide adenine dinucleotide - reduced  (cytosol)
   Genes: k141_51_414

17. Phosphoglycerate kinase (PGK), EC 2.7.2.3
   3-Phospho-D-glycerate + ATP ⇌ 3-Phospho-D-glyceroyl phosphate + ADP  (cytosol)
   Genes: k141_43_160

18. Glucose 6 phosphate isomerase (G6PI3), EC 5.3.1.9
   Beta D glucose 6 phosphate ⇌ D-Fructose 6-phosphate  (cytosol)
   Genes: k141_0_5

19. Phosphofructokinase (PFK), EC 2.7.1.11
   ATP + D-Fructose 6-phosphate → ADP + D-Fructose 1,6-bisphosphate + H+  (cytosol)
   Genes: k141_0_108 or k141_41_144 or (k141_0_108 and k141_41_144)

20. Fructose-bisphosphatase (FBP), EC 3.1.3.11
   D-Fructose 1,6-bisphosphate + H2O → D-Fructose 6-phosphate + Phosphate  (cytosol)
   Genes: k141_11_34

21. Glucose-6-phosphateisomerase,glycosome (PGI1c)
   Alpha-D-glucose 6 phosphate ⇌ D-Fructose 6-phosphate  (cytosol)
   Genes: k141_0_5

22. Phosphofructokinase (ppi-dependent (PFK_ppi), EC 2.7.1.90
   D-Fructose 1,6-bisphosphate + H+ + Phosphate → D-Fructose 6-phosphate + Diphosphate  (cytosol)
   Genes: k141_41_144

23. Glucose-1-phosphatase (G1PPpp), EC 3.1.3.10
   D-Glucose 1-phosphate + H2O → D-Glucose + Phosphate  (periplasm)
   Genes: k141_32_29

24. Glycine-cleavage complex (GCCc), EC 1.8.1.4
   Dihydrolipolprotein H2S2X + Nicotinamide adenine dinucleotide → H+ + Lipoylprotein S2X + Nicotinamide adenine dinucleotide - reduced  (cytosol)
   Genes: k141_13_1 or k141_55_81 or (k141_13_1 and k141_55_81) or (k141_51_262 and k141_51_323 and k141_55_81)

25. Phosphoenolpyruvate carboxykinase (GTP) (PEPCK_re), EC 4.1.1.32
   GTP + Oxaloacetate → CO2 + GDP + Phosphoenolpyruvate  (cytosol)
   Genes: k141_51_74

26. Phosphoglucomutase (PGCM), EC 5.4.2.2, 5.4.2.5
   D-Glucose 1-phosphate ⇌ Alpha-D-glucose 6 phosphate  (cytosol)
   Genes: k141_55_65

27. Phosphoglycerate mutase (PGM), EC 5.4.2.1, 5.4.2.11, 5.4.2.12
   D-Glycerate 2-phosphate ⇌ 3-Phospho-D-glycerate  (cytosol)
   Genes: k141_41_61 or k141_55_137

28. 1,4-alpha-glucan branching enzyme (glycogen -> bglycogen) (GLBRAN2), EC 2.4.1.18
   Glycogen C6H10O5 → Branching glycogen  (cytosol)
   Genes: k141_13_26 or k141_41_246

29. Glycogen debranching enzyme (bglycogen -> glycogen) (GLDBRAN2), EC 2.4.1.18
   Branching glycogen → Glycogen C6H10O5  (cytosol)
   Genes: k141_57_187